Pathway: Vancomycin resistance - Burkholderia multivorans ATCC BAA-247
KEGG pathway bmul01502
Organism: Burkholderia multivorans ATCC BAA-247 (Prokaryotes > Bacteria > Betaproteobacteria > Burkholderia)
Genes are placed on KEGG's reference pathway by orthology. The organism may not use every step.
Class: Human Diseases > Drug resistance: antimicrobial

Vancomycin (VCM) is a glycopeptide antibiotic agent that inhibits the synthesis of peptidolgycan in the production of bacterial cell walls. It is active in most Gram-positive bacteria and acts by binding to the D-Ala-D-Ala C-terminus of pentapeptide, thus blocking the addition of subunits to the peptidoglycan backbone. The resistance to VCM was first described among enterococci in the late 1980s in Europe. Subsequently, vancomycin-resistant enteococci (VRE) have been observed in many countries. The genes encoding resistance are carried on plasmids that can tranfer themselves from cell to cell and on tranponsons that can jump from plamids to the chromosome. Up to now, at least six resistance operon types are characterized, namely VanA, VanB, VanC, VanD, VanE and VanG. The VanA and VanB operons are detected on plasmids or in the chromosome, whereas the rest are found in the chromosome. In addition, Streptomyces, which is non-pathogenic, non-glycopeptide-producing actinomycete, also shows high-level resistance to VCM. In Streptomyces, novel genes (vanK and vanJ) are characterized with no counterparts found in the resistance clusters of pathogenic bacteria. The expression of vancomycin resistance pathway is induced by the VanS-VanR two component system, and D-Ala-D-Lac or D-Ala-D-Ser dipsipeptides are formed in place of D-Ala-D-Ala dipeptide. Thus, VCM cannot bind to pentadepsipeptide[D-Lac] or pentadepsipeptide[D-Ser]. The D-Ala-D-Lac variation shows high levels of resistance to VCM, especially in VanA type, wheras the D-Ala-D-Ser variation shows low levels of resistance. The modified pepidoglycan can interact with cross-linking enzymes (PBPs), thus cell wall is successfully formed.

## Genes
NP80_4549: D-ala-D-ala dipeptidase family protein [K08641; EC 3.4.13.22]
NP80_599: D-alanine--D-alanine ligase family protein [K01921; EC 6.3.2.4]
alr (NP80_4116): alanine racemase [K01775; EC 5.1.1.1]
alr (NP80_2097): alanine racemase [K01775; EC 5.1.1.1]
murF (NP80_593): UDP-N-acetylmuramoyl-tripeptide--D-alanyl-D-alanine ligase family protein [K01929; EC 6.3.2.10]
mraY (NP80_594): phospho-N-acetylmuramoyl-pentapeptide-transferase [K01000; EC 2.7.8.13]
murG (NP80_597): undecaprenyldiphospho-muramoylpentapeptide beta-N-acetylglucosaminyltransferase [K02563; EC 2.4.1.227]
